Cardiolipin Biosynthesis CL(13:0/a-17:0/i-19:0/a-25:0) (SMP0271292)

Organism: Mus musculus
Category: Metabolite Pathway / Metabolic

Description:
Cardiolipin (CL) is an important component of the inner mitochondrial membrane where it constitutes about 20% of the total lipid composition. It is essential for the optimal function of numerous enzymes that are involved in mitochondrial energy metabolism (Wikipedia). Cardiolipin biosynthesis occurs mainly in the mitochondria, but there also exists an alternative synthesis route for CDP-diacylglycerol that takes place in the endoplasmic reticulum. This second route may supplement this pathway. All membrane-localized enzymes are coloured dark green in the image. First, dihydroxyacetone phosphate (or glycerone phosphate) from glycolysis is used by the cytosolic enzyme glycerol-3-phosphate dehydrogenase [NAD(+)] to synthesize sn-glycerol 3-phosphate. Second, the mitochondrial outer membrane enzyme glycerol-3-phosphate acyltransferase esterifies an acyl-group to the sn-1 position of sn-glycerol 3-phosphate to form 1-acyl-sn-glycerol 3-phosphate (lysophosphatidic acid or LPA). Third, the enzyme 1-acyl-sn-glycerol-3-phosphate acyltransferase converts LPA into phosphatidic acid (PA or 1,2-diacyl-sn-glycerol 3-phosphate) by esterifying an acyl-group to the sn-2 position of the glycerol backbone. PA is then transferred to the inner mitochondrial membrane to continue cardiolipin synthesis. Fourth, magnesium-dependent phosphatidate cytidylyltransferase catalyzes the conversion of PA into CDP-diacylglycerol. Fifth, CDP-diacylglycerol--glycerol-3-phosphate 3-phosphatidyltransferase synthesizes phosphatidylglycerophosphate (PGP). Sixth, phosphatidylglycerophosphatase and protein-tyrosine phosphatase dephosphorylates PGP to form phosphatidylglycerol (PG). Last, cardiolipin synthase catalyzes the synthesis of cardiolipin by transferring a phosphatidyl group from a second CDP-diacylglycerol to PG. It requires a divalent metal cation cofactor.

References:
PMID 3027100, PMID 3755721, PMID 3015943, PMID 1721057, PMID 16682971, PMID 16141072